Glycine, serine and threonine metabolism in Yarrowia lipolytica
Subsystem of Genome-scale model of Yarrowia lipolytica W29 (yhong075-sketch/iyali26_gem), a genome-scale metabolic model of Yarrowia lipolytica. It holds 32 reactions and 26 genes.

reaction | equation | compartment | EC | gene rule | PMID
R145: Aminoacetone:oxygen oxidoreductase(deaminating)(flavin-containing) | H2O + oxygen + aminoacetone -> ammonium + hydrogen peroxide + methylglyoxal + H+_p+1 | cytoplasm | 1.4.3.4, 1.4.3.21, 1.4.3.6 | YALI1_A16422g | -
R164: aspartate-semialdehyde dehydrogenase | H+_p+1 + NADPH + 4-phospho-L-aspartate -> phosphate + NADP(+)_C21H28N7O17P3 + L-aspartate 4-semialdehyde | cytoplasm | 1.2.1.11 | YALI1_D16809g | -
R399: homoserine dehydrogenase (NADP) | H+_p+1 + NADPH + L-aspartate 4-semialdehyde -> NADP(+)_C21H28N7O17P3 + L-homoserine | cytoplasm | 1.1.1.3 | YALI1_D01188g | -
R504: L-allo-threonine dehydrogenase | NADP(+)_C21H28N7O17P3 + L-allothreonine <-> H+_p+1 + NADPH + L-2-amino-3-oxobutanoate | cytoplasm | 1.1.1.381 | YALI1_C09773g | -
R659: phosphoserine phosphatase (L-serine) | H2O + 3-phospho-serine + 2 H+_p+1 -> phosphate + L-serine | cytoplasm | 3.1.3.3 | YALI1_B26749g | -
R244: cystathionine beta-synthase | L-homocysteine + L-serine -> H2O + L-cystathionine | cytoplasm | 4.2.1.22 | COBRAProtein253 | -
R245: cystathionine g-lyase | H2O + L-cystathionine -> ammonium + 2-oxobutanoate + L-cysteine | cytoplasm | 4.4.1.1, 4.4.1.13 | YALI1_D00614g or YALI1_F08705g | -
R358: glycine hydroxymethyltransferase | L-serine + THF <-> H2O + 5,10-methylenetetrahydrofolate + L-glycine | cytoplasm | 2.1.2.1 | YALI1_D28569g or YALI1_E19557g | -
R1940: L-Serine:glyoxylate aminotransferase | glyoxylate + L-serine <-> L-glycine + hydroxypyruvate | cytoplasm | 2.6.1.45, 2.6.1.44 | YALI1_E19852g | -
R1939: L-Serine:pyruvate aminotransferase | pyruvate + L-serine <-> L-alanine + hydroxypyruvate | cytoplasm | 2.6.1.51, 2.6.1.44 | YALI1_E19852g | -
R2058: glyoxylate/hydroxypyruvate reductase | hydroxypyruvate <-> Glycerate | cytoplasm | - | COBRAProtein996 | -
R2205: glycine:oxygen oxidoreductase;Aminoacetic acid:oxygen oxidoreductase | H2O + oxygen + L-glycine -> ammonium + glyoxylate + hydrogen peroxide | cytoplasm | - | YALI1_F39058g | -
R511: L-serine deaminase | L-serine -> pyruvate + ammonium | cytoplasm | 4.3.1.19, 4.2.1.22, 4.3.1.15, 4.3.1.17, 4.2.3.1, 4.1.99.1, 4.2.1.13 | COBRAProtein470 | -
R512: L-serine dehydrogenase | NADP(+)_C21H28N7O17P3 + L-serine -> 2 H+_p+1 + NADPH + L-alpha-formylglycine | cytoplasm | 1.1.1.276 | YALI1_C09773g | -
R660: phosphoserine transaminase | L-glutamate + 3-phospho-hydroxypyruvate + H+_p+1 -> 2-oxoglutarate + 3-phospho-serine | cytoplasm | 2.6.1.52 | YALI1_F09598g | -
R1941: serine racemase | L-serine <-> D-serine | cytoplasm | 5.1.1.18, 5.1.1.1, 5.1.1.10 | YALI1_B25395g | -
R356: glycine C-acetyltransferase | CoA + L-2-amino-3-oxobutanoate -> acetyl-CoA + L-glycine | cytoplasm | 2.3.1.29, 2.3.1.37 | - | -
R400: homoserine kinase | ATP + L-homoserine -> ADP + O-phospho-L-homoserine | cytoplasm | 2.7.1.39 | YALI1_F17962g | -
R758: threonine synthase | H2O + O-phospho-L-homoserine -> phosphate + L-threonine | cytoplasm | 4.2.3.1 | YALI1_F30459g | -
R514: L-threonine deaminase | L-threonine -> ammonium + 2-oxobutanoate | cytoplasm | 4.3.1.19, 4.3.1.17 | COBRAProtein470 | -
R757: threonine aldolase | L-threonine -> acetaldehyde + L-glycine | cytoplasm | 4.1.2.5, 2.1.2.1, 4.1.2.48 | COBRAProtein461 | -
R160: aspartate kinase | ATP + L-aspartate -> ADP + 4-phospho-L-aspartate | cytoplasm | 2.7.2.4 | YALI1_D14532g | -
R359: glycine hydroxymethyltransferase | THF + L-serine -> H2O + 5,10-methylenetetrahydrofolate + L-glycine | mitochondria | 2.1.2.1 | YALI1_D28569g or YALI1_E19557g | -
R360: glycine-cleavage complex (lipoamide) | L-glycine + lipoamide -> CO2 + S(8)-aminomethyldihydrolipoamide | mitochondria | 1.8.1.4, 2.1.2.10 | COBRAProtein387 and YALI1_F04082g and YALI1_D26360g and COBRAProtein385 | -
R365: glycine-cleavage system (lipoamide) | THF + S(8)-aminomethyldihydrolipoamide -> 5,10-methylenetetrahydrofolate + ammonium + dihydrolipoamide | mitochondria | 1.8.1.4, 2.1.2.10 | COBRAProtein387 and YALI1_F04082g and YALI1_D26360g and COBRAProtein385 | -
R361: glycine-cleavage complex (lipoamide) | NAD + dihydrolipoamide -> NADH + lipoamide | mitochondria | 1.8.1.4, 2.1.2.10 | COBRAProtein387 and YALI1_F04082g and YALI1_D26360g and COBRAProtein385 | -
R362: glycine-cleavage complex (lipoylprotein) | L-glycine + lipoylprotein -> CO2 + S(8)-aminomethyldihydrolipoylprotein | mitochondria | 1.4.4.2 | COBRAProtein385 | -
R363: glycine-cleavage complex (lipoylprotein) | THF + S(8)-aminomethyldihydrolipoylprotein -> 5,10-methylenetetrahydrofolate + ammonium + dihydrolipoylprotein | mitochondria | 2.1.2.10 | YALI1_F04082g | -
R364: glycine-cleavage complex (lipoylprotein) | NAD + dihydrolipoylprotein -> NADH + lipoylprotein | mitochondria | 1.8.1.4 | YALI1_D26360g | -
R503: L-allo-threonine aldolase | L-allothreonine -> acetaldehyde + L-glycine | cytoplasm | 4.1.2.5, 2.1.2.1, 4.1.2.48, 4.1.2.49 | COBRAProtein461 | -
R515: L-threonine deaminase | L-threonine -> 2-oxobutanoate + ammonium | mitochondria | 4.3.1.19 | YALI1_D03047g | -
R641: phosphoglycerate dehydrogenase | NAD + 3-phosphoglycerate -> NADH + 3-phospho-hydroxypyruvate | cytoplasm | 1.1.1.95, 1.1.1.399 | YALI1_F13505g | -

Genes: YALI1_A16422g, YALI1_D14532g, YALI1_D16809g, COBRAProtein253, YALI1_D00614g, YALI1_F08705g, YALI1_D28569g, YALI1_E19557g, COBRAProtein387, YALI1_F04082g, YALI1_D26360g, COBRAProtein385, YALI1_D01188g, YALI1_F17962g, COBRAProtein461, YALI1_C09773g, COBRAProtein470, YALI1_D03047g, YALI1_F13505g, YALI1_B26749g, YALI1_F09598g, YALI1_F30459g, YALI1_E19852g, YALI1_B25395g, COBRAProtein996, YALI1_F39058g